One subsystem of Shewanella_amazonensis_SB2B_SEED_model (yw595/SEED), a genome-scale metabolic model of Shewanella amazonensis SB2B: 8 reactions and 6 genes.

1. GTP 7,8-8,9-dihydrolase (pyrophosphate-forming), EC 3.5.4.25
   3 H2O + GTP -> PPi + Formate + H+ + 2,5-Diamino-6-(5'-phosphoribosylamino)-4-pyrimidineone  (cytosol)
   Genes: (peg.1206) or (peg.958)

2. 2,5-Diamino-6-hydroxy-4-(5-phosphoribosylamino)-pyrimidine, EC 3.5.4.26
   H2O + H+ + 2,5-Diamino-6-(5'-phosphoribosylamino)-4-pyrimidineone -> NH3 + 5-Amino-6--5-phosphoribosylaminouracil  (cytosol)
   Genes: peg.956

3. 5-amino-6-(5-phosphoribitylamino)uracil:NADP+ 1'-oxidoreductase, EC 1.1.1.193
   NADP + 5-Amino-6--5-phosphoribitylaminouracil <-> NADPH + H+ + 5-Amino-6--5-phosphoribosylaminouracil  (cytosol)
   Genes: peg.956

4. 3,4-Dihydroxy-2-butanone 4-phosphate synthase, EC 4.1.99.12
   D-Ribulose5-phosphate -> Formate + H+ + 3-4-dihydroxy-2-butanone4-phosphate  (cytosol)
   Genes: peg.1206

5. 6,7-Dimethyl-8-(1-D-ribityl)lumazine:6,7-dimethyl-8-(1-D-ribityl), EC 2.5.1.78
   4--1-D-Ribitylamino-5-aminouracil + 3-4-dihydroxy-2-butanone4-phosphate <-> 2 H2O + Phosphate + H+ + 6-7-Dimethyl-8--1-D-ribityllumazine  (cytosol)
   Genes: peg.959

6. 6,7-Dimethyl-8-(1-D-ribityl)lumazine:6,7-dimethyl-8-(1-D-ribityl), EC 2.5.1.9
   2 6-7-Dimethyl-8--1-D-ribityllumazine -> Riboflavin + 4--1-D-Ribitylamino-5-aminouracil  (cytosol)
   Genes: peg.957

7. ATP:riboflavin 5'-phosphotransferase, EC 2.7.1.26
   ATP + Riboflavin <-> ADP + FMN  (cytosol)
   Genes: peg.870

8. ATP:FMN adenylyltransferase, EC 2.7.7.2
   ATP + FMN -> PPi + FAD  (cytosol)
   Genes: peg.870

Subsystem: Riboflavin, FMN and FAD metabolism